One subsystem of Lactobacillus plantarum strain P22 (Tjmoutinho/Lactobacillus), a genome-scale metabolic model of Lactiplantibacillus plantarum: 3 reactions and 3 genes.
The model file names no subsystems; reactions are grouped by the subsystem or pathway that their identifiers have in BiGG, VMH, KEGG or MetaCyc, so a group may be only a fragment of its pathway.

1. glutamate racemase, EC 5.1.1.3
   L-Glutamate <-> D-Glutamate  (cytosol)
   Genes: 1590_._325_._peg_._2541 or 1590_._325_._peg_._2202

2. UDP-N-acetylmuramoyl-L-alanine:D-glutamate ligase(ADP-forming), EC 6.3.2.9
   ATP + D-Glutamate + UDP-N-acetylmuramoyl-L-alanine -> ADP + Phosphate + H+ + UDP-N-acetylmuramoyl-L-alanyl-D-glutamate  (cytosol)
   Genes: 1590_._325_._peg_._2218

3. UDP-N-acetylmuramate:L-alanine ligase (ADP-forming), EC 6.3.2.8
   ATP + L-Alanine + UDP-MurNAc -> ADP + Phosphate + H+ + UDP-N-acetylmuramoyl-L-alanine  (cytosol)

Subsystem: D-Glutamine and D-glutamate metabolism